AGORA2 Parabacteroides goldsteinii dnLKV18: Transport, periplasmatic (part 3 of 3)
Organism: Parabacteroides goldsteinii dnLKV18
581 reactions.
Reactions are grouped by the subsystem they have in other AGORA2 strains.

reaction | equation | compartment | EC | gene rule | PMID
Menaquinone 8 diffusion extracellular to periplasm | Menaquinone 8 [extracellular] <-> Menaquinone 8 [periplasm] | several | - | - | -
Mn2+ diffusion extracellular to periplasm | Mn2+ [extracellular] <-> Mn2+ [periplasm] | several | - | - | -
manganese transport in via proton symport, periplasmatic | H+ [periplasm] + Mn2+ [periplasm] -> H+ [cytoplasm] + Mn2+ [cytoplasm] | several | - | - | -
Morphine 3-Glucuronide diffusion extracellular to periplasm | Morphine 3-Glucuronide [extracellular] <-> Morphine 3-Glucuronide [periplasm] | several | - | - | -
Morphine 6-Glucuronide diffusion extracellular to periplasm | Morphine 6-Glucuronide [extracellular] <-> Morphine 6-Glucuronide [periplasm] | several | - | - | -
Morphine diffusion extracellular to periplasm | Morphine [extracellular] <-> Morphine [periplasm] | several | - | - | -
Metronidazole Beta-D-Glucuronide diffusion extracellular to periplasm | Metronidazole Beta-D-Glucuronide [extracellular] <-> Metronidazole Beta-D-Glucuronide [periplasm] | several | - | - | -
Metronidazole diffusion extracellular to periplasm | Metronidazole [extracellular] <-> Metronidazole [periplasm] | several | - | - | -
Sodium diffusion extracellular to periplasm | Sodium [extracellular] <-> Sodium [periplasm] | several | - | - | -
Nicotinic acid transport by proton symport reversible, periplasmatic | H+ [cytoplasm] + Nicotinate [cytoplasm] <-> H+ [periplasm] + Nicotinate [periplasm] | several | - | - | -
Nicotinate diffusion extracellular to periplasm | Nicotinate [extracellular] <-> Nicotinate [periplasm] | several | - | - | -
Sodium Proton Antiporter (H:Na Is 1:1), periplasmatic | H+ [periplasm] + Sodium [cytoplasm] <-> H+ [cytoplasm] + Sodium [periplasm] | several | - | - | -
Nitrosochloramphenicol diffusion extracellular to periplasm | Nitrosochloramphenicol [extracellular] <-> Nitrosochloramphenicol [periplasm] | several | - | - | -
Nitrosochloramphenicol transport, reversible, hypothetical reaction, periplasmatic | Nitrosochloramphenicol [periplasm] <-> Nitrosochloramphenicol [cytoplasm] | several | - | - | -
Transport of Ammonium ion, periplasmatic | Ammonium [periplasm] <-> Ammonium [cytoplasm] | several | - | - | -
Ammonium diffusion extracellular to periplasm | Ammonium [extracellular] <-> Ammonium [periplasm] | several | - | - | -
Nitrite diffusion extracellular to periplasm | Nitrite [extracellular] <-> Nitrite [periplasm] | several | - | - | -
Nitrate diffusion extracellular to periplasm | Nitrate [extracellular] <-> Nitrate [periplasm] | several | - | - | -
Nisoldipine (M5) Glucuronide diffusion extracellular to periplasm | Nisoldipine (M5) Glucuronide [extracellular] <-> Nisoldipine (M5) Glucuronide [periplasm] | several | - | - | -
Nisoldipine (M5) diffusion extracellular to periplasm | Nisoldipine (M5) [extracellular] <-> Nisoldipine (M5) [periplasm] | several | - | - | -
Norverapamil Glucuronide diffusion extracellular to periplasm | Norverapamil Glucuronide [extracellular] <-> Norverapamil Glucuronide [periplasm] | several | - | - | -
Norverapamil diffusion extracellular to periplasm | Norverapamil [extracellular] <-> Norverapamil [periplasm] | several | - | - | -
Nitrazepam, Benzalin, Neozepam diffusion extracellular to periplasm | Nitrazepam, Benzalin, Neozepam [extracellular] <-> Nitrazepam, Benzalin, Neozepam [periplasm] | several | - | - | -
Nitrazepam transport, reversible, hypothetical reaction, periplasmatic | Nitrazepam, Benzalin, Neozepam [periplasm] <-> Nitrazepam, Benzalin, Neozepam [cytoplasm] | several | - | - | -
N-Hydroxylated Phenacetin Glucuronide diffusion extracellular to periplasm | N-Hydroxylated Phenacetin Glucuronide [extracellular] <-> N-Hydroxylated Phenacetin Glucuronide [periplasm] | several | - | - | -
N-Hydroxylated Phenacetin diffusion extracellular to periplasm | N-Hydroxylated Phenacetin [extracellular] <-> N-Hydroxylated Phenacetin [periplasm] | several | - | - | -
O2 diffusion extracellular to periplasm | O2 [extracellular] <-> O2 [periplasm] | several | - | - | -
O2 Transport (Diffusion), periplasmatic | O2 [periplasm] <-> O2 [cytoplasm] | several | - | - | -
octadecanoate (n-C18:0) diffusion extracellular to periplasm | octadecanoate (n-C18:0) [extracellular] <-> octadecanoate (n-C18:0) [periplasm] | several | - | - | -
Octadecanoate transport via proton symport, periplasmatic | H+ [periplasm] + octadecanoate (n-C18:0) [periplasm] -> H+ [cytoplasm] + octadecanoate (n-C18:0) [cytoplasm] | several | - | - | -
O-Desmethylepigalantamine Glucuronide diffusion extracellular to periplasm | O-Desmethylepigalantamine Glucuronide [extracellular] <-> O-Desmethylepigalantamine Glucuronide [periplasm] | several | - | - | -
O-Desmethylepigalantamine diffusion extracellular to periplasm | O-Desmethylepigalantamine [extracellular] <-> O-Desmethylepigalantamine [periplasm] | several | - | - | -
O-Desmethylgalantamine Glucuronide diffusion extracellular to periplasm | O-Desmethylgalantamine Glucuronide [extracellular] <-> O-Desmethylgalantamine Glucuronide [periplasm] | several | - | - | -
O-Desmethylgalantamine diffusion extracellular to periplasm | O-Desmethylgalantamine [extracellular] <-> O-Desmethylgalantamine [periplasm] | several | - | - | -
Etravarine Monohydroxylated Glucuronide (M7) diffusion extracellular to periplasm | Etravarine Monohydroxylated Glucuronide (M7) [extracellular] <-> Etravarine Monohydroxylated Glucuronide (M7) [periplasm] | several | - | - | -
Etravarine Monohydroxylated (M1, M2, M3) diffusion extracellular to periplasm | Etravarine Monohydroxylated (M1, M2, M3) [extracellular] <-> Etravarine Monohydroxylated (M1, M2, M3) [periplasm] | several | - | - | -
Phenobarbital O-Glucuronide diffusion extracellular to periplasm | Phenobarbital O-Glucuronide [extracellular] <-> Phenobarbital O-Glucuronide [periplasm] | several | - | - | -
P-Hydroxyphenobarbital diffusion extracellular to periplasm | P-Hydroxyphenobarbital [extracellular] <-> P-Hydroxyphenobarbital [periplasm] | several | - | - | -
Lead diffusion extracellular to periplasm | Lead [extracellular] <-> Lead [periplasm] | several | - | - | -
Lead (Pb+2) ABC transporter, periplasmatic | ATP [cytoplasm] + H2O [cytoplasm] + Lead [cytoplasm] -> ADP [cytoplasm] + H+ [cytoplasm] + Lead [periplasm] + phosphate [cytoplasm] | several | - | - | -
Protoheme diffusion extracellular to periplasm | Protoheme [extracellular] <-> Protoheme [periplasm] | several | - | - | -
Heme transport via ABC system, periplasmatic | ATP [cytoplasm] + H2O [cytoplasm] + Protoheme [periplasm] -> ADP [cytoplasm] + H+ [cytoplasm] + Protoheme [cytoplasm] + phosphate [cytoplasm] | several | - | - | -
L-phenylalanine diffusion extracellular to periplasm | L-phenylalanine [extracellular] <-> L-phenylalanine [periplasm] | several | - | - | -
3-(3-Hydroxyphenyl)Propionate Glucuronide diffusion extracellular to periplasm | 3-(3-Hydroxyphenyl)Propionate Glucuronide [extracellular] <-> 3-(3-Hydroxyphenyl)Propionate Glucuronide [periplasm] | several | - | - | -
p-hydroxyphenylpropionic acid diffusion extracellular to periplasm | p-hydroxyphenylpropionic acid [extracellular] <-> p-hydroxyphenylpropionic acid [periplasm] | several | - | - | -
Phenacetin Glucuronide diffusion extracellular to periplasm | Phenacetin Glucuronide [extracellular] <-> Phenacetin Glucuronide [periplasm] | several | - | - | -
Pimelate diffusion extracellular to periplasm | Pimelate [extracellular] <-> Pimelate [periplasm] | several | - | - | -
pimelate transport via diffusion, reversible, periplasmatic | Pimelate [periplasm] <-> Pimelate [cytoplasm] | several | - | - | -
phosphate transport via ABC system, periplasmatic | ATP [cytoplasm] + H2O [cytoplasm] + phosphate [periplasm] -> ADP [cytoplasm] + H+ [cytoplasm] + 2 phosphate [cytoplasm] | several | - | - | -
PIt6b irreversible, periplasmatic | H+ [periplasm] + phosphate [periplasm] -> H+ [cytoplasm] + phosphate [cytoplasm] | several | - | - | -
PIt7ir, periplasmatic | 3 Sodium [periplasm] + phosphate [periplasm] -> 3 Sodium [cytoplasm] + phosphate [cytoplasm] | several | - | - | -
hydrogenphosphate diffusion extracellular to periplasm | phosphate [extracellular] <-> phosphate [periplasm] | several | - | - | -
Propionate transport via proton symport reversible, periplasmatic | H+ [cytoplasm] + Propionate [cytoplasm] <-> H+ [periplasm] + Propionate [periplasm] | several | - | - | -
propionate diffusion extracellular to periplasm | Propionate [extracellular] <-> Propionate [periplasm] | several | - | - | -
Diphosphate export via proton symport, periplasmatic | H+ [cytoplasm] + Diphosphate [cytoplasm] -> H+ [periplasm] + Diphosphate [periplasm] | several | - | - | -
Diphosphate diffusion extracellular to periplasm | Diphosphate [extracellular] <-> Diphosphate [periplasm] | several | - | - | -
Probenecid Acyl Beta-D-Glucuronide diffusion extracellular to periplasm | Probenecid Acyl Beta-D-Glucuronide [extracellular] <-> Probenecid Acyl Beta-D-Glucuronide [periplasm] | several | - | - | -
Probenecid diffusion extracellular to periplasm | Probenecid [extracellular] <-> Probenecid [periplasm] | several | - | - | -
Prontosil Glucuronide diffusion extracellular to periplasm | Prontosil Glucuronide [extracellular] <-> Prontosil Glucuronide [periplasm] | several | - | - | -
Prontosil diffusion extracellular to periplasm | Prontosil [extracellular] <-> Prontosil [periplasm] | several | - | - | -
Propranolol Glucuronide diffusion extracellular to periplasm | Propranolol Glucuronide [extracellular] <-> Propranolol Glucuronide [periplasm] | several | - | - | -
Propranolol diffusion extracellular to periplasm | Propranolol [extracellular] <-> Propranolol [periplasm] | several | - | - | -
L-proline diffusion extracellular to periplasm | L-proline [extracellular] <-> L-proline [periplasm] | several | - | - | -
Na+/Proline-L Symporter, periplasmatic | Sodium [periplasm] + L-proline [periplasm] -> Sodium [cytoplasm] + L-proline [cytoplasm] | several | - | - | -
Paroxetine Mii Glucuronide diffusion extracellular to periplasm | Paroxetine Mii Glucuronide [extracellular] <-> Paroxetine Mii Glucuronide [periplasm] | several | - | - | -
Paroxetine Mii diffusion extracellular to periplasm | Paroxetine Mii [extracellular] <-> Paroxetine Mii [periplasm] | several | - | - | -
Paroxetine Mi Glucuronide diffusion extracellular to periplasm | Paroxetine Mi Glucuronide [extracellular] <-> Paroxetine Mi Glucuronide [periplasm] | several | - | - | -
Paroxetine Mi diffusion extracellular to periplasm | Paroxetine Mi [extracellular] <-> Paroxetine Mi [periplasm] | several | - | - | -
Putrescine diffusion extracellular to periplasm | Putrescine [extracellular] <-> Putrescine [periplasm] | several | - | - | -
Putrescine-ABC transport, periplasmatic | ATP [cytoplasm] + H2O [cytoplasm] + Putrescine [periplasm] -> ADP [cytoplasm] + H+ [cytoplasm] + phosphate [cytoplasm] + Putrescine [cytoplasm] | several | 3.6.3.31 | - | -
pitavastatin-glucuronide diffusion extracellular to periplasm | pitavastatin-glucuronide [extracellular] <-> pitavastatin-glucuronide [periplasm] | several | - | - | -
pitavastatin diffusion extracellular to periplasm | pitavastatin [extracellular] <-> pitavastatin [periplasm] | several | - | - | -
pravastatin glucuronide diffusion extracellular to periplasm | pravastatin glucuronide [extracellular] <-> pravastatin glucuronide [periplasm] | several | - | - | -
pravastatin diffusion extracellular to periplasm | pravastatin [extracellular] <-> pravastatin [periplasm] | several | - | - | -
Pyridoxamine diffusion extracellular to periplasm | Pyridoxamine [extracellular] <-> Pyridoxamine [periplasm] | several | - | - | -
Pyridoxamine transport via ECF transporter, periplasmatic | ATP [cytoplasm] + H2O [cytoplasm] + Pyridoxamine [periplasm] -> ADP [cytoplasm] + H+ [cytoplasm] + phosphate [cytoplasm] + Pyridoxamine [cytoplasm] | several | - | - | -
Pyridoxine diffusion extracellular to periplasm | Pyridoxine [extracellular] <-> Pyridoxine [periplasm] | several | - | - | -
Pyridoxine transport via ECF transporter, periplasmatic | ATP [cytoplasm] + H2O [cytoplasm] + Pyridoxine [periplasm] -> ADP [cytoplasm] + H+ [cytoplasm] + phosphate [cytoplasm] + Pyridoxine [cytoplasm] | several | - | - | -
Pyridoxal diffusion extracellular to periplasm | Pyridoxal [extracellular] <-> Pyridoxal [periplasm] | several | - | - | -
Pyridoxal transport via ECF transporter, periplasmatic | ATP [cytoplasm] + H2O [cytoplasm] + Pyridoxal [periplasm] -> ADP [cytoplasm] + H+ [cytoplasm] + phosphate [cytoplasm] + Pyridoxal [cytoplasm] | several | - | - | -
Lactam N-Glucuronide Of R406 diffusion extracellular to periplasm | Lactam N-Glucuronide Of R406 [extracellular] <-> Lactam N-Glucuronide Of R406 [periplasm] | several | - | - | -
R406 diffusion extracellular to periplasm | R406 [extracellular] <-> R406 [periplasm] | several | - | - | -
Glucuronide R529 diffusion extracellular to periplasm | Glucuronide R529 [extracellular] <-> Glucuronide R529 [periplasm] | several | - | - | -
R529 diffusion extracellular to periplasm | R529 [extracellular] <-> R529 [periplasm] | several | - | - | -
R788 (Fostamatinib) diffusion extracellular to periplasm | R788 (Fostamatinib) [extracellular] <-> R788 (Fostamatinib) [periplasm] | several | - | - | -
Raffinose diffusion extracellular to periplasm | Raffinose [extracellular] <-> Raffinose [periplasm] | several | - | - | -
raffinose transport via ABC system (import), periplasmatic | ATP [cytoplasm] + H2O [cytoplasm] + Raffinose [periplasm] -> ADP [cytoplasm] + H+ [cytoplasm] + phosphate [cytoplasm] + Raffinose [cytoplasm] | several | - | - | -
regorafenib-N-β-glucuronide diffusion extracellular to periplasm | regorafenib-N-β-glucuronide [extracellular] <-> regorafenib-N-β-glucuronide [periplasm] | several | - | - | -
Regorafenib diffusion extracellular to periplasm | Regorafenib [extracellular] <-> Regorafenib [periplasm] | several | - | - | -
Repaglinide Acyl-Beta-D-Glucuronide diffusion extracellular to periplasm | Repaglinide Acyl-Beta-D-Glucuronide [extracellular] <-> Repaglinide Acyl-Beta-D-Glucuronide [periplasm] | several | - | - | -
Repaglinide diffusion extracellular to periplasm | Repaglinide [extracellular] <-> Repaglinide [periplasm] | several | - | - | -
D-ribose diffusion extracellular to periplasm | D-ribose [extracellular] <-> D-ribose [periplasm] | several | - | - | -
D-ribose transport via ABC system, periplasmatic | ATP [cytoplasm] + H2O [cytoplasm] + D-ribose [periplasm] -> ADP [cytoplasm] + H+ [cytoplasm] + phosphate [cytoplasm] + D-ribose [cytoplasm] | several | 3.6.3.17 | - | -
D-ribose transport out via ABC system, periplasmatic | ATP [cytoplasm] + H2O [cytoplasm] + D-ribose [cytoplasm] -> ADP [cytoplasm] + H+ [cytoplasm] + phosphate [cytoplasm] + D-ribose [periplasm] | several | - | - | -
L-Rhamnose diffusion extracellular to periplasm | L-Rhamnose [extracellular] <-> L-Rhamnose [periplasm] | several | - | - | -
L-rhamnose transport via proton symport, periplasmatic | H+ [periplasm] + L-Rhamnose [periplasm] <-> H+ [cytoplasm] + L-Rhamnose [cytoplasm] | several | - | - | -
SKF 104557 Carbamyl Glucuronide diffusion extracellular to periplasm | SKF 104557 Carbamyl Glucuronide [extracellular] <-> SKF 104557 Carbamyl Glucuronide [periplasm] | several | - | - | -
SKF 104557  (N-Despropyl Ropinirole) diffusion extracellular to periplasm | SKF 104557 (N-Despropyl Ropinirole) [extracellular] <-> SKF 104557 (N-Despropyl Ropinirole) [periplasm] | several | - | - | -
SKF 96990 Glucuronide diffusion extracellular to periplasm | SKF 96990 Glucuronide [extracellular] <-> SKF 96990 Glucuronide [periplasm] | several | - | - | -
SKF 96990 diffusion extracellular to periplasm | SKF 96990 [extracellular] <-> SKF 96990 [periplasm] | several | - | - | -
SKF 89124 Glucuronide diffusion extracellular to periplasm | SKF 89124 Glucuronide [extracellular] <-> SKF 89124 Glucuronide [periplasm] | several | - | - | -
Hydroxy Ropinirole diffusion extracellular to periplasm | Hydroxy Ropinirole [extracellular] <-> Hydroxy Ropinirole [periplasm] | several | - | - | -
rosuvastatin-glucuronide diffusion extracellular to periplasm | rosuvastatin-glucuronide [extracellular] <-> rosuvastatin-glucuronide [periplasm] | several | - | - | -
rosuvastatin diffusion extracellular to periplasm | rosuvastatin [extracellular] <-> rosuvastatin [periplasm] | several | - | - | -
Sb-611855 (Intermediate Of M3) diffusion extracellular to periplasm | Sb-611855 (Intermediate Of M3) [extracellular] <-> Sb-611855 (Intermediate Of M3) [periplasm] | several | - | - | -
Sb_Y (Intermediate Of M4) diffusion extracellular to periplasm | Sb_Y (Intermediate Of M4) [extracellular] <-> Sb_Y (Intermediate Of M4) [periplasm] | several | - | - | -
SCH 488128 diffusion extracellular to periplasm | SCH 488128 [extracellular] <-> SCH 488128 [periplasm] | several | - | - | -
SCH 57871 Glucuronide diffusion extracellular to periplasm | SCH 57871 Glucuronide [extracellular] <-> SCH 57871 Glucuronide [periplasm] | several | - | - | -
SCH 57871 diffusion extracellular to periplasm | SCH 57871 [extracellular] <-> SCH 57871 [periplasm] | several | - | - | -
Nw 1689 Acyl Glucuronide diffusion extracellular to periplasm | Nw 1689 Acyl Glucuronide [extracellular] <-> Nw 1689 Acyl Glucuronide [periplasm] | several | - | - | -
Nw 1689 (N-Dealkylated Safinamide) diffusion extracellular to periplasm | Nw 1689 (N-Dealkylated Safinamide) [extracellular] <-> Nw 1689 (N-Dealkylated Safinamide) [periplasm] | several | - | - | -
Sulfathiazole Glucuronide diffusion extracellular to periplasm | Sulfathiazole Glucuronide [extracellular] <-> Sulfathiazole Glucuronide [periplasm] | several | - | - | -
Sulfathiazole diffusion extracellular to periplasm | Sulfathiazole [extracellular] <-> Sulfathiazole [periplasm] | several | - | - | -
Siroheme diffusion extracellular to periplasm | Siroheme [extracellular] <-> Siroheme [periplasm] | several | - | - | -
Siroheme transport via ABC system, periplasmatic | ATP [cytoplasm] + H2O [cytoplasm] + Siroheme [periplasm] -> ADP [cytoplasm] + H+ [cytoplasm] + phosphate [cytoplasm] + Siroheme [cytoplasm] | several | - | - | -
simvastatin-acyl-glucuronide diffusion extracellular to periplasm | simvastatin-acyl-glucuronide [extracellular] <-> simvastatin-acyl-glucuronide [periplasm] | several | - | - | -
2-Sulfamoylacetylphenol Glucuronide diffusion extracellular to periplasm | 2-Sulfamoylacetylphenol Glucuronide [extracellular] <-> 2-Sulfamoylacetylphenol Glucuronide [periplasm] | several | - | - | -
2-Sulfamoylacetylphenol diffusion extracellular to periplasm | 2-Sulfamoylacetylphenol [extracellular] <-> 2-Sulfamoylacetylphenol [periplasm] | several | - | - | -
simvastatin dihydroxy acid form diffusion extracellular to periplasm | simvastatin dihydroxy acid form [extracellular] <-> simvastatin dihydroxy acid form [periplasm] | several | - | - | -
SN38 glucuronide diffusion extracellular to periplasm | SN38 glucuronide [extracellular] <-> SN38 glucuronide [periplasm] | several | - | - | -
SN-38 diffusion extracellular to periplasm | SN-38 [extracellular] <-> SN-38 [periplasm] | several | - | - | -
sulfate diffusion extracellular to periplasm | sulfate [extracellular] <-> sulfate [periplasm] | several | - | - | -
sulfate transport in via proton symport, periplasmatic | H+ [periplasm] + sulfate [periplasm] <-> H+ [cytoplasm] + sulfate [cytoplasm] | several | - | - | -
Spermidine diffusion extracellular to periplasm | Spermidine [extracellular] <-> Spermidine [periplasm] | several | - | - | -
spermidine transport via ABC system, periplasmatic | ATP [cytoplasm] + H2O [cytoplasm] + Spermidine [periplasm] -> ADP [cytoplasm] + H+ [cytoplasm] + phosphate [cytoplasm] + Spermidine [cytoplasm] | several | 3.6.3.31 | - | -
Sulfinpyrazone Glucuronide diffusion extracellular to periplasm | Sulfinpyrazone Glucuronide [extracellular] <-> Sulfinpyrazone Glucuronide [periplasm] | several | - | - | -
Sulfinpyrazone Sulfone Glucuronide diffusion extracellular to periplasm | Sulfinpyrazone Sulfone Glucuronide [extracellular] <-> Sulfinpyrazone Sulfone Glucuronide [periplasm] | several | - | - | -
Sulfinpyrazone Sulfone diffusion extracellular to periplasm | Sulfinpyrazone Sulfone [extracellular] <-> Sulfinpyrazone Sulfone [periplasm] | several | - | - | -
Sulfinpyrazone diffusion extracellular to periplasm | Sulfinpyrazone [extracellular] <-> Sulfinpyrazone [periplasm] | several | - | - | -
Sorivudine diffusion extracellular to periplasm | Sorivudine [extracellular] <-> Sorivudine [periplasm] | several | - | - | -
Sorivudine transport in via proton symport, periplasmatic | H+ [periplasm] + Sorivudine [periplasm] -> H+ [cytoplasm] + Sorivudine [cytoplasm] | several | - | - | -
Sitagliptin M3 (Ether Glucuronide Conjugate Of A Hydroxylated Derivative) diffusion extracellular to periplasm | Sitagliptin M3 (Ether Glucuronide Conjugate Of A Hydroxylated Derivative) [extracellular] <-> Sitagliptin M3 (Ether Glucuronide Conjugate Of A Hydroxylated Derivative) [periplasm] | several | - | - | -
Sitagliptin M4 (N-Carbomyl Glucuronide Conjugate) diffusion extracellular to periplasm | Sitagliptin M4 (N-Carbomyl Glucuronide Conjugate) [extracellular] <-> Sitagliptin M4 (N-Carbomyl Glucuronide Conjugate) [periplasm] | several | - | - | -
Sitagliptin diffusion extracellular to periplasm | Sitagliptin [extracellular] <-> Sitagliptin [periplasm] | several | - | - | -
Stachyose diffusion extracellular to periplasm | Stachyose [extracellular] <-> Stachyose [periplasm] | several | - | - | -
stachyose transport via ABC system (import), periplasmatic | ATP [cytoplasm] + H2O [cytoplasm] + Stachyose [periplasm] -> ADP [cytoplasm] + H+ [cytoplasm] + phosphate [cytoplasm] + Stachyose [cytoplasm] | several | - | - | -
Succinate diffusion extracellular to periplasm | Succinate [extracellular] <-> Succinate [periplasm] | several | - | - | -
succinate transport via proton symport, periplasmatic | H+ [periplasm] + Succinate [periplasm] <-> H+ [cytoplasm] + Succinate [cytoplasm] | several | - | - | -
Sucrose diffusion extracellular to periplasm | Sucrose [extracellular] <-> Sucrose [periplasm] | several | - | - | -
sucrose transport in via proton symport, periplasmatic | H+ [periplasm] + Sucrose [periplasm] -> H+ [cytoplasm] + Sucrose [cytoplasm] | several | - | - | -
S-4-Hydroxywarfarin Glucuronate diffusion extracellular to periplasm | S-4-Hydroxywarfarin Glucuronate [extracellular] <-> S-4-Hydroxywarfarin Glucuronate [periplasm] | several | - | - | -
S-4-Hydroxywarfarin diffusion extracellular to periplasm | S-4-Hydroxywarfarin [extracellular] <-> S-4-Hydroxywarfarin [periplasm] | several | - | - | -
S-6-Hydroxywarfarin Glucuronate diffusion extracellular to periplasm | S-6-Hydroxywarfarin Glucuronate [extracellular] <-> S-6-Hydroxywarfarin Glucuronate [periplasm] | several | - | - | -
S-6-Hydroxywarfarin diffusion extracellular to periplasm | S-6-Hydroxywarfarin [extracellular] <-> S-6-Hydroxywarfarin [periplasm] | several | - | - | -
N-(2-Methyl-3-Chlorophenyl)-Anthranilic Acid diffusion extracellular to periplasm | N-(2-Methyl-3-Chlorophenyl)-Anthranilic Acid [extracellular] <-> N-(2-Methyl-3-Chlorophenyl)-Anthranilic Acid [periplasm] | several | - | - | -
Taurine diffusion extracellular to periplasm | Taurine [extracellular] <-> Taurine [periplasm] | several | - | - | -
taurine transport via ABC system, periplasmatic | ATP [cytoplasm] + H2O [cytoplasm] + Taurine [periplasm] -> ADP [cytoplasm] + H+ [cytoplasm] + phosphate [cytoplasm] + Taurine [cytoplasm] | several | 3.6.3.36 | - | -
Taurocholate diffusion extracellular to periplasm | taurocholate [extracellular] <-> taurocholate [periplasm] | several | - | - | -
taurochenodeoxycholate diffusion extracellular to periplasm | taurochenodeoxycholate [extracellular] <-> taurochenodeoxycholate [periplasm] | several | - | - | -
Troglitazone Glucuronide diffusion extracellular to periplasm | Troglitazone Glucuronide [extracellular] <-> Troglitazone Glucuronide [periplasm] | several | - | - | -
Troglitazone diffusion extracellular to periplasm | Troglitazone [extracellular] <-> Troglitazone [periplasm] | several | - | - | -
thiomethyl-sulphoxide-conjugate-acetaminophen diffusion extracellular to periplasm | thiomethyl-sulphoxide-conjugate-acetaminophen [extracellular] <-> thiomethyl-sulphoxide-conjugate-acetaminophen [periplasm] | several | - | - | -
Thymidine diffusion extracellular to periplasm | Thymidine [extracellular] <-> Thymidine [periplasm] | several | - | - | -
Thymidine Transport in via Proton Symport Reversible, periplasmatic | H+ [periplasm] + Thymidine [periplasm] <-> H+ [cytoplasm] + Thymidine [cytoplasm] | several | - | - | -
Tolfenamic Acid 1A diffusion extracellular to periplasm | Tolfenamic Acid 1A [extracellular] <-> Tolfenamic Acid 1A [periplasm] | several | - | - | -
Tolfenamic Acid 1B diffusion extracellular to periplasm | Tolfenamic Acid 1B [extracellular] <-> Tolfenamic Acid 1B [periplasm] | several | - | - | -
Tolfenamic Acid 1X diffusion extracellular to periplasm | Tolfenamic Acid 1X [extracellular] <-> Tolfenamic Acid 1X [periplasm] | several | - | - | -
Tolfenamic Acid 2A diffusion extracellular to periplasm | Tolfenamic Acid 2A [extracellular] <-> Tolfenamic Acid 2A [periplasm] | several | - | - | -
Tolfenamic Acid 2 diffusion extracellular to periplasm | Tolfenamic Acid 2 [extracellular] <-> Tolfenamic Acid 2 [periplasm] | several | - | - | -
Tolfenamic Acid 3 diffusion extracellular to periplasm | Tolfenamic Acid 3 [extracellular] <-> Tolfenamic Acid 3 [periplasm] | several | - | - | -
Tolfenamic Acid 4 diffusion extracellular to periplasm | Tolfenamic Acid 4 [extracellular] <-> Tolfenamic Acid 4 [periplasm] | several | - | - | -
N-(2-Hydroxymethyl-3-Chlorophenyl)-Anthranilic Acid  diffusion extracellular to periplasm | N-(2-Hydroxymethyl-3-Chlorophenyl)-Anthranilic Acid [extracellular] <-> N-(2-Hydroxymethyl-3-Chlorophenyl)-Anthranilic Acid [periplasm] | several | - | - | -
N-(2-Hydroxymethyl-3-Chloro-4-Hydroxyphenyl)-Anthranilic Acid  diffusion extracellular to periplasm | N-(2-Hydroxymethyl-3-Chloro-4-Hydroxyphenyl)-Anthranilic Acid [extracellular] <-> N-(2-Hydroxymethyl-3-Chloro-4-Hydroxyphenyl)-Anthranilic Acid [periplasm] | several | - | - | -
N-(2-Formyl-3-Chlorophenyl) Anthranilic Acid  diffusion extracellular to periplasm | N-(2-Formyl-3-Chlorophenyl) Anthranilic Acid [extracellular] <-> N-(2-Formyl-3-Chlorophenyl) Anthranilic Acid [periplasm] | several | - | - | -
Tolfenamic Acid M4A diffusion extracellular to periplasm | Tolfenamic Acid M4A [extracellular] <-> Tolfenamic Acid M4A [periplasm] | several | - | - | -
N-(2-Methyl-3- Chloro-4-Hydroxyphenyl)-Anthranilic Acid  diffusion extracellular to periplasm | N-(2-Methyl-3- Chloro-4-Hydroxyphenyl)-Anthranilic Acid [extracellular] <-> N-(2-Methyl-3- Chloro-4-Hydroxyphenyl)-Anthranilic Acid [periplasm] | several | - | - | -
Tolfenamic Acid M5A diffusion extracellular to periplasm | Tolfenamic Acid M5A [extracellular] <-> Tolfenamic Acid M5A [periplasm] | several | - | - | -
Tolfenamic Acid M5B diffusion extracellular to periplasm | Tolfenamic Acid M5B [extracellular] <-> Tolfenamic Acid M5B [periplasm] | several | - | - | -
N-(2-Methyl-3-Chloro-5-Hydroxyphenyl)-Anthranilic Acid  diffusion extracellular to periplasm | N-(2-Methyl-3-Chloro-5-Hydroxyphenyl)-Anthranilic Acid [extracellular] <-> N-(2-Methyl-3-Chloro-5-Hydroxyphenyl)-Anthranilic Acid [periplasm] | several | - | - | -
N-(2-Carboxy-3-Chlorophenyl)-Anthranilic Acid  diffusion extracellular to periplasm | N-(2-Carboxy-3-Chlorophenyl)-Anthranilic Acid [extracellular] <-> N-(2-Carboxy-3-Chlorophenyl)-Anthranilic Acid [periplasm] | several | - | - | -
N-(2-Methyl-3-Chloro-4-Metoxyphenyl)-Anthranilic Acid  diffusion extracellular to periplasm | N-(2-Methyl-3-Chloro-4-Metoxyphenyl)-Anthranilic Acid [extracellular] <-> N-(2-Methyl-3-Chloro-4-Metoxyphenyl)-Anthranilic Acid [periplasm] | several | - | - | -
Tolfenamic Acid diffusion extracellular to periplasm | Tolfenamic Acid [extracellular] <-> Tolfenamic Acid [periplasm] | several | - | - | -
Telmisartan Glucuronide diffusion extracellular to periplasm | Telmisartan Glucuronide [extracellular] <-> Telmisartan Glucuronide [periplasm] | several | - | - | -
Telmisartan diffusion extracellular to periplasm | Telmisartan [extracellular] <-> Telmisartan [periplasm] | several | - | - | -
thiomethyl-conjugate-acetaminophen diffusion extracellular to periplasm | thiomethyl-conjugate-acetaminophen [extracellular] <-> thiomethyl-conjugate-acetaminophen [periplasm] | several | - | - | -
Tolcapone N-Acetyl Amino Glucuronide diffusion extracellular to periplasm | Tolcapone N-Acetyl Amino Glucuronide [extracellular] <-> Tolcapone N-Acetyl Amino Glucuronide [periplasm] | several | - | - | -
Tolcapone N-Acetyl Amino Metabolite diffusion extracellular to periplasm | Tolcapone N-Acetyl Amino Metabolite [extracellular] <-> Tolcapone N-Acetyl Amino Metabolite [periplasm] | several | - | - | -
Tolcapone Amine Glucuronide diffusion extracellular to periplasm | Tolcapone Amine Glucuronide [extracellular] <-> Tolcapone Amine Glucuronide [periplasm] | several | - | - | -
Tolcapone Amine Derivative diffusion extracellular to periplasm | Tolcapone Amine Derivative [extracellular] <-> Tolcapone Amine Derivative [periplasm] | several | - | - | -
Tolcapone 3-Beta-D-Glucuronide diffusion extracellular to periplasm | Tolcapone 3-Beta-D-Glucuronide [extracellular] <-> Tolcapone 3-Beta-D-Glucuronide [periplasm] | several | - | - | -
Tolcapone diffusion extracellular to periplasm | Tolcapone [extracellular] <-> Tolcapone [periplasm] | several | - | - | -
Tempol Hydroxylamine diffusion extracellular to periplasm | Tempol Hydroxylamine [extracellular] <-> Tempol Hydroxylamine [periplasm] | several | - | - | -
Tempol 1-O-Glucuronide And 4-O-Glucoside diffusion extracellular to periplasm | Tempol 1-O-Glucuronide And 4-O-Glucoside [extracellular] <-> Tempol 1-O-Glucuronide And 4-O-Glucoside [periplasm] | several | - | - | -
Tempol 4-O-Glucuronide diffusion extracellular to periplasm | Tempol 4-O-Glucuronide [extracellular] <-> Tempol 4-O-Glucuronide [periplasm] | several | - | - | -
Tempol 4-O-Glucoside diffusion extracellular to periplasm | Tempol 4-O-Glucoside [extracellular] <-> Tempol 4-O-Glucoside [periplasm] | several | - | - | -
thiomethyl-sulphoxide-acetaminophen-glucuronide diffusion extracellular to periplasm | thiomethyl-sulphoxide-acetaminophen-glucuronide [extracellular] <-> thiomethyl-sulphoxide-acetaminophen-glucuronide [periplasm] | several | - | - | -
tetradecanoate (n-C14:0) diffusion extracellular to periplasm | tetradecanoate (n-C14:0) [extracellular] <-> tetradecanoate (n-C14:0) [periplasm] | several | - | - | -
Tetradecanoate transport via proton symport, periplasmatic | H+ [periplasm] + tetradecanoate (n-C14:0) [periplasm] -> H+ [cytoplasm] + tetradecanoate (n-C14:0) [cytoplasm] | several | - | - | -
uracil diffusion extracellular to periplasm | uracil [extracellular] <-> uracil [periplasm] | several | - | - | -
uracil transport in via proton symport, periplasmatic | H+ [periplasm] + uracil [periplasm] -> H+ [cytoplasm] + uracil [cytoplasm] | several | - | - | -
Uridine diffusion extracellular to periplasm | Uridine [extracellular] <-> Uridine [periplasm] | several | - | - | -
Uridine Transport in via Proton Symport Reversible, periplasmatic | H+ [periplasm] + Uridine [periplasm] <-> H+ [cytoplasm] + Uridine [cytoplasm] | several | - | - | -
Xanthine diffusion extracellular to periplasm | Xanthine [extracellular] <-> Xanthine [periplasm] | several | - | - | -
xanthine transport in via proton symport, periplasmatic | H+ [periplasm] + Xanthine [periplasm] -> H+ [cytoplasm] + Xanthine [cytoplasm] | several | - | - | -
aldehydo-D-xylose diffusion extracellular to periplasm | aldehydo-D-xylose [extracellular] <-> aldehydo-D-xylose [periplasm] | several | - | - | -
D-xylose transport via ABC system, periplasmatic | ATP [cytoplasm] + H2O [cytoplasm] + aldehydo-D-xylose [periplasm] -> ADP [cytoplasm] + H+ [cytoplasm] + phosphate [cytoplasm] + aldehydo-D-xylose [cytoplasm] | several | - | - | -
D-Xylose Reversible Transport, periplasmatic | aldehydo-D-xylose [periplasm] <-> aldehydo-D-xylose [cytoplasm] | several | - | - | -